Path2Models BMID000000141998: Lipoic acid metabolism
Organism: Drosophila melanogaster
6 reactions and 4 genes.
The model assigns no subsystems; reactions are grouped by the KEGG pathway of their KEGG reaction, so a group may be only a fragment of its pathway. Arrows are two-way because the pipeline did not curate directions.

1. protein N6-(octanoyl)lysine:sulfur sulfurtransferase (MNXR60506_i), EC 2.8.1.8
   2 5'-deoxyadenosine + 2 L-methionine zwitterion + a [lipoyl-carrier protein] N6-lipoyl-L-lysine <=> 2 S-adenosyl-L-methionine + Protein N6-(octanoyl)lysine + 2 a sulfur acceptor  (intracellular)
   Genes: Las [Dmel_CG5231]

2. octanoyl-[acp]:protein N6-octanoyltransferase (MNXR48828_i), EC 2.3.1.181
   apoprotein + octanoyl-[acyl-carrier protein] <=> Protein N6-(octanoyl)lysine + holo-[acyl-carrier protein]  (intracellular)
   Genes: Lipt2 [Dmel_CG9804]

3. lipoyl-[acp]:protein N6-lipoyltransferase (MNXR60508_i), EC 2.3.1.181
   holo-[acyl-carrier protein] + a [lipoyl-carrier protein] N6-lipoyl-L-lysine <=> Lipoyl-[acp] + apoprotein  (intracellular)
   Genes: Lipt2 [Dmel_CG9804]

4. octanoyl-[acp]:sulfur sulfurtransferase (MNXR60507_i), EC 2.8.1.8
   2 5'-deoxyadenosine + 2 L-methionine zwitterion + Lipoyl-[acp] <=> 2 S-adenosyl-L-methionine + 2 a sulfur acceptor + octanoyl-[acyl-carrier protein]  (intracellular)
   Genes: Las [Dmel_CG5231]

5. R07771 (MNXR60509_i), EC 2.7.7.63
   AMP + a [lipoyl-carrier protein] N6-lipoyl-L-lysine <=> lipoyl-AMP(1-) + apoprotein  (intracellular)
   Genes: Dmel_CG8446

6. ATP:lipoate adenylyltransferase (MNXR8719_i), EC 2.7.7.63
   H(+) + lipoate + ATP <=> diphosphate(3-) + lipoyl-AMP(1-)  (intracellular)
   Genes: MetaCyc_FBGN0037251_MONOMER

Genes: Las, Lipt2, Dmel_CG8446, MetaCyc_FBGN0037251_MONOMER